One subsystem of AGORA2 Lactobacillus johnsonii pf01, a genome-scale metabolic model of Lactobacillus johnsonii pf01, version 2.01: 134 reactions and 88 genes.
Reactions are grouped by the subsystem they have in other AGORA2 strains.

- 1,2-Diacyl-sn-glycerol (dioctadecanoyl, n-C18:0) [extracellular] -> 1,2-Diacyl-sn-glycerol (dioctadecanoyl, n-C18:0) [cytoplasm]. 1,2 diacylglycerol transport (extracellular to cytoplasm, n-C18:0), no gene assigned.
- 2-Demethylmenaquinone 8 [extracellular] + ATP [cytoplasm] + H2O [cytoplasm] -> 2-Demethylmenaquinone 8 [cytoplasm] + ADP [cytoplasm] + H+ [cytoplasm] + phosphate [cytoplasm]. 2-Demethylmenaquinone 8 uptake via ABC transporter, no gene assigned.
- 4-Aminobenzoate [extracellular] + H+ [extracellular] -> 4-Aminobenzoate [cytoplasm] + H+ [cytoplasm]. 4-aminobenzoic acid transport via proton symport, no gene assigned.
- Acetaldehyde [extracellular] <-> Acetaldehyde [cytoplasm]. Acetaldehyde Reversible Transport, no gene assigned. MetaNetX MNXR95212.
- N-acetyl-D-glucosamine [extracellular] + Phosphoenolpyruvate [cytoplasm] -> N-acetyl-D-glucosamine 6-phosphate(2-) [cytoplasm] + Pyruvate [cytoplasm]. N-Acetyl-D-glucosamine transport via PEP:Pyr PTS (EC 2.7.1.69), encoded by (PF01_RS06395 or PF01_RS06245) and PF01_RS05130 and unknown gene and (PF01_RS06395 or PF01_RS06245). MetaNetX MNXR81468.
- Acetate [extracellular] <-> Acetate [cytoplasm]. acetate transporter, no gene assigned.
- Adenosylcobalamin [extracellular] + ATP [cytoplasm] + H2O [cytoplasm] -> Adenosylcobalamin [cytoplasm] + ADP [cytoplasm] + H+ [cytoplasm] + phosphate [cytoplasm]. Adenosylcobalamin transport via ABC system, no gene assigned. MetaNetX MNXR79875.
- L-alanyl-L-aspartate [extracellular] + ATP [cytoplasm] + H2O [cytoplasm] -> ADP [cytoplasm] + L-alanyl-L-aspartate [cytoplasm] + H+ [cytoplasm] + phosphate [cytoplasm]. L-alanyl-L-aspartate transport via ABC system, encoded by PF01_RS02105 or PF01_RS02115 or PF01_RS02100 or PF01_RS02130 or PF01_RS01870 or PF01_RS02125 or PF01_RS06310. MetaNetX MNXR66728.
- L-alanyl-L-glutamine [extracellular] + ATP [cytoplasm] + H2O [cytoplasm] -> ADP [cytoplasm] + L-alanyl-L-glutamine [cytoplasm] + H+ [cytoplasm] + phosphate [cytoplasm]. L-alanyl-L-glutamine transport via ABC system, encoded by PF01_RS02105 or PF01_RS02115 or PF01_RS02100 or PF01_RS02130 or PF01_RS02125 or PF01_RS01870 or PF01_RS06310. MetaNetX MNXR66733.
- L-alanyl-L-glutamate [extracellular] + ATP [cytoplasm] + H2O [cytoplasm] -> ADP [cytoplasm] + L-alanyl-L-glutamate [cytoplasm] + H+ [cytoplasm] + phosphate [cytoplasm]. L-alanyl-L-glutamate transport via ABC system, encoded by PF01_RS02105 or PF01_RS02115 or PF01_RS02100 or PF01_RS02130 or PF01_RS01870 or PF01_RS02125 or PF01_RS06310. MetaNetX MNXR27782.
- L-alanylglycine [extracellular] + ATP [cytoplasm] + H2O [cytoplasm] -> ADP [cytoplasm] + L-alanylglycine [cytoplasm] + H+ [cytoplasm] + phosphate [cytoplasm]. L-alanylglycine transport via ABC system, encoded by PF01_RS02105 or PF01_RS02115 or PF01_RS02100 or PF01_RS06310 or PF01_RS02125 or PF01_RS01870 or PF01_RS02130. MetaNetX MNXR66734.
- L-alanyl-L-histidine [extracellular] + ATP [cytoplasm] + H2O [cytoplasm] -> ADP [cytoplasm] + L-alanyl-L-histidine [cytoplasm] + H+ [cytoplasm] + phosphate [cytoplasm]. L-alanyl-L-histidine transport via ABC system, encoded by PF01_RS02105 or PF01_RS02115 or PF01_RS02100 or PF01_RS02130 or PF01_RS02125 or PF01_RS01870 or PF01_RS06310. MetaNetX MNXR66735.
- L-alanyl-L-leucine [extracellular] + ATP [cytoplasm] + H2O [cytoplasm] -> ADP [cytoplasm] + L-alanyl-L-leucine [cytoplasm] + H+ [cytoplasm] + phosphate [cytoplasm]. L-alanyl-L-leucine transport via ABC system, encoded by PF01_RS02105 or PF01_RS02115 or PF01_RS02100 or PF01_RS06310 or PF01_RS02125 or PF01_RS01870 or PF01_RS02130. MetaNetX MNXR66736.
- L-alanyl-L-threonine [extracellular] + ATP [cytoplasm] + H2O [cytoplasm] -> ADP [cytoplasm] + L-alanyl-L-threonine [cytoplasm] + H+ [cytoplasm] + phosphate [cytoplasm]. L-alanyl-L-threonine transport via ABC system, encoded by PF01_RS02105 or PF01_RS02115 or PF01_RS02100 or PF01_RS06310 or PF01_RS01870 or PF01_RS02125 or PF01_RS02130. MetaNetX MNXR79909.
- L-alanine [extracellular] + H+ [extracellular] <-> L-alanine [cytoplasm] + H+ [cytoplasm]. L-Alanine Reversible Transport via Proton Symport, no gene assigned. MetaNetX MNXR95704.
- Arbutin [extracellular] + Phosphoenolpyruvate [cytoplasm] -> Arbutin 6-phosphate [cytoplasm] + Pyruvate [cytoplasm]. arbutin transport via PEP:Pyr PTS, encoded by PF01_RS06715 and unknown gene and PF01_RS06715 and PF01_RS05130 and PF01_RS06715. MetaNetX MNXR27756.
- L-arabinose [extracellular] + ATP [cytoplasm] + H2O [cytoplasm] -> ADP [cytoplasm] + L-arabinose [cytoplasm] + H+ [cytoplasm] + phosphate [cytoplasm]. L-arabinose transport via ABC system (EC 3.6.3.17), encoded by PF01_RS08535. MetaNetX MNXR774.
- L-arginine [extracellular] + H+ [extracellular] -> L-arginine [cytoplasm] + H+ [cytoplasm]. L arginine transport in via proton symport, no gene assigned. MetaNetX MNXR786.
- L-arginine [extracellular] + Ornithine [cytoplasm] <-> L-arginine [cytoplasm] + Ornithine [extracellular]. Y+Lat2 Utilized Transport, encoded by PF01_RS01365. MetaNetX MNXR30738.
- L-asparagine [extracellular] + H+ [extracellular] <-> L-asparagine [cytoplasm] + H+ [cytoplasm]. L-asparagine reversible transport via proton symport, no gene assigned. MetaNetX MNXR849.
- L-aspartate [extracellular] + H+ [extracellular] <-> L-aspartate [cytoplasm] + H+ [cytoplasm]. L-aspartate reversible transport via proton symport, no gene assigned. MetaNetX MNXR873.
- Cholate [extracellular] + H+ [extracellular] <-> Cholate [cytoplasm] + H+ [cytoplasm]. Bile acid transport, cholate, no gene assigned.
- chenodeoxycholate [extracellular] + H+ [extracellular] <-> chenodeoxycholate [cytoplasm] + H+ [cytoplasm]. Bile acid transport, chenodeoxycholate, no gene assigned.
- ATP [cytoplasm] + Biotin [extracellular] + H2O [cytoplasm] -> ADP [cytoplasm] + Biotin [cytoplasm] + H+ [cytoplasm] + phosphate [cytoplasm]. Biotin transport via ABC system, no gene assigned. MetaNetX MNXR27598.
- calcium(2+) [extracellular] + H+ [cytoplasm] -> calcium(2+) [cytoplasm] + H+ [extracellular]. Calcium transport via proton antiport, irreversible, no gene assigned. MetaNetX MNXR1036.
- ATP [cytoplasm] + Cadmium [cytoplasm] + H2O [cytoplasm] -> ADP [cytoplasm] + Cadmium [extracellular] + H+ [cytoplasm] + phosphate [cytoplasm]. cadmium transport out via ABC system (EC 3.6.3.3, 3.6.3.46), encoded by PF01_RS07535 or PF01_RS07250 or PF01_RS05615. MetaNetX MNXR19981.
- cellobiose [extracellular] + Phosphoenolpyruvate [cytoplasm] -> 6-Phospho-beta-D-glucosyl-(1,4)-D-glucose [cytoplasm] + Pyruvate [cytoplasm]. cellobiose transport via PEPPyr PTS, encoded by ((PF01_RS08380 or PF01_RS08420 or PF01_RS06960 or PF01_RS06775 or PF01_RS01445) and PF01_RS08405) or PF01_RS08415. MetaNetX MNXR66727.
- ATP [cytoplasm] + L-cysteinylglycine [extracellular] + H2O [cytoplasm] -> ADP [cytoplasm] + L-cysteinylglycine [cytoplasm] + H+ [cytoplasm] + phosphate [cytoplasm]. L-cysteinylglycine transport via ABC system, encoded by PF01_RS02105 or PF01_RS02115 or PF01_RS02100 or PF01_RS02130 or PF01_RS06310 or PF01_RS02125 or PF01_RS01870. MetaNetX MNXR1130.
- CO2 [extracellular] <-> CO2 [cytoplasm]. CO2 Transporter via Diffusion, no gene assigned. MetaNetX MNXR96810.
- Co2+ [cytoplasm] <-> Co2+ [extracellular]. cobalt transport in/out via permease (no H+), encoded by PF01_RS07390. MetaNetX MNXR82021.
- L-cysteine [extracellular] + H+ [extracellular] <-> L-cysteine [cytoplasm] + H+ [cytoplasm]. L-cysteine reversible transport via proton symport, no gene assigned.
- D-alanine [extracellular] + H+ [extracellular] <-> D-alanine [cytoplasm] + H+ [cytoplasm]. D-Alanine Transport via Proton Symport, encoded by PF01_RS07945 or PF01_RS06030 or ((PF01_RS06030 or PF01_RS07945) and unknown gene). MetaNetX MNXR97135.
- meso-2,6-Diaminoheptanedioate [extracellular] + ATP [cytoplasm] + H2O [cytoplasm] -> meso-2,6-Diaminoheptanedioate [cytoplasm] + ADP [cytoplasm] + H+ [cytoplasm] + phosphate [cytoplasm]. M-diaminopimelic acid ABC transport, no gene assigned. MetaNetX MNXR1433.
- deoxycholic acid [cytoplasm] + H+ [cytoplasm] <-> deoxycholic acid [extracellular] + H+ [extracellular]. Deoxycholate exporter, no gene assigned.
- ATP [cytoplasm] + Dextrin [extracellular] + H2O [cytoplasm] -> ADP [cytoplasm] + Dextrin [cytoplasm] + H+ [cytoplasm] + phosphate [cytoplasm]. Dextrin uptake via ABC transporter, no gene assigned.
- H+ [extracellular] + D-serine [extracellular] <-> H+ [cytoplasm] + D-serine [cytoplasm]. d_Serine transport via proton symport, encoded by PF01_RS07945 or PF01_RS06030. MetaNetX MNXR1803.
- H+ [extracellular] + D-lactate [extracellular] <-> H+ [cytoplasm] + D-lactate [cytoplasm]. D-Lactate Transport via Proton Symport, no gene assigned. MetaNetX MNXR97838.
- Ethanol [extracellular] + H+ [extracellular] <-> Ethanol [cytoplasm] + H+ [cytoplasm]. ethanol reversible transport via proton symport, no gene assigned.
- ATP [cytoplasm] + Fe3+ [extracellular] + H2O [cytoplasm] -> ADP [cytoplasm] + Fe3+ [cytoplasm] + H+ [cytoplasm] + phosphate [cytoplasm]. iron (III) transport via ABC system (EC 3.6.3.30), no gene assigned. MetaNetX MNXR2227.
- Folate [extracellular] + H+ [extracellular] <-> Folate [cytoplasm] + H+ [cytoplasm]. Folate Transport via Proton Symport, no gene assigned. MetaNetX MNXR99612.
- Formate [extracellular] <-> Formate [cytoplasm]. formate transport via diffusion, no gene assigned.
- D-Fructose [extracellular] + Phosphoenolpyruvate [cytoplasm] -> D-Fructose 1-phosphate [cytoplasm] + Pyruvate [cytoplasm]. D-fructose transport via PEP:Pyr PTS, encoded by PF01_RS05130 and PF01_RS06570 and PF01_RS06570 and unknown gene and PF01_RS06570. MetaNetX MNXR82881.
- galactitol [extracellular] + Phosphoenolpyruvate [cytoplasm] -> Galactitol 1-phosphate [cytoplasm] + Pyruvate [cytoplasm]. Galactitol transport via PEP:Pyr PTS, encoded by PF01_RS05130 and PF01_RS07080 and unknown genes. MetaNetX MNXR2532.
- ATP [cytoplasm] + D-Galactose [extracellular] + H2O [cytoplasm] -> ADP [cytoplasm] + D-Galactose [cytoplasm] + H+ [cytoplasm] + phosphate [cytoplasm]. D-galactose transport via ABC system (EC 3.6.3.17), no gene assigned. MetaNetX MNXR50923.
- D-Galactose [extracellular] <-> D-Galactose [cytoplasm]. Galactose Transport (Uniport), no gene assigned. MetaNetX MNXR100025.
- D-Glucosamine [extracellular] + Phosphoenolpyruvate [cytoplasm] -> D-Glucosamine 6-phosphate [cytoplasm] + Pyruvate [cytoplasm]. D-glucosamine transport via PEP:Pyr PTS, encoded by unknown gene and PF01_RS05130. MetaNetX MNXR2545.
- ATP [cytoplasm] + D-glucose [extracellular] + H2O [cytoplasm] -> ADP [cytoplasm] + D-glucose [cytoplasm] + H+ [cytoplasm] + phosphate [cytoplasm]. D-glucose transport via ABC system (EC 3.6.3.17), encoded by PF01_RS08535. MetaNetX MNXR93922.
- D-glucose [extracellular] + Phosphoenolpyruvate [cytoplasm] -> D-Glucose 6-phosphate [cytoplasm] + Pyruvate [cytoplasm]. D-glucose transport via PEP:Pyr PTS, encoded by unknown genes and PF01_RS05130 and unknown genes. MetaNetX MNXR93928.
- ATP [cytoplasm] + L-glutamine [extracellular] + H2O [cytoplasm] -> ADP [cytoplasm] + L-glutamine [cytoplasm] + H+ [cytoplasm] + phosphate [cytoplasm]. L-glutamine transport via ABC system (EC 3.6.3.21), encoded by PF01_RS01195 and (PF01_RS01185 or PF01_RS01175) and unknown gene. MetaNetX MNXR2704.
- L-glutamate [extracellular] + H+ [extracellular] <-> L-glutamate [cytoplasm] + H+ [cytoplasm]. L-glutamate transport via proton symport, reversible, no gene assigned. MetaNetX MNXR31615.
- ATP [cytoplasm] + Glycyl-L-asparagine [extracellular] + H2O [cytoplasm] -> ADP [cytoplasm] + Glycyl-L-asparagine [cytoplasm] + H+ [cytoplasm] + phosphate [cytoplasm]. Glycyl-L-asparagine transport via ABC system, encoded by PF01_RS02105 or PF01_RS02115 or PF01_RS02100 or PF01_RS02125 or PF01_RS01870 or PF01_RS06310 or PF01_RS02130. MetaNetX MNXR66738.
- ATP [cytoplasm] + Glycyl-L-aspartate [extracellular] + H2O [cytoplasm] -> ADP [cytoplasm] + Glycyl-L-aspartate [cytoplasm] + H+ [cytoplasm] + phosphate [cytoplasm]. Glycyl-L-aspartate transport via ABC system, encoded by PF01_RS02105 or PF01_RS02115 or PF01_RS02100 or PF01_RS06310 or PF01_RS01870 or PF01_RS02125 or PF01_RS02130. MetaNetX MNXR66732.
- ATP [cytoplasm] + glycine betaine [extracellular] + H2O [cytoplasm] -> ADP [cytoplasm] + glycine betaine [cytoplasm] + H+ [cytoplasm] + phosphate [cytoplasm]. Glycine betaine transport via ABC system, encoded by PF01_RS01765 or PF01_RS01770. MetaNetX MNXR2744.
- ATP [cytoplasm] + Glycerol 3-phosphate [extracellular] + H2O [cytoplasm] -> ADP [cytoplasm] + Glycerol 3-phosphate [cytoplasm] + H+ [cytoplasm] + phosphate [cytoplasm]. sn-Glycerol 3-phosphate transport via ABC system (EC 3.6.3.20), encoded by PF01_RS06150 or PF01_RS07130 or PF01_RS06160. MetaNetX MNXR2750.
- ATP [cytoplasm] + Gly-Cys [extracellular] + H2O [cytoplasm] -> ADP [cytoplasm] + Gly-Cys [cytoplasm] + H+ [cytoplasm] + phosphate [cytoplasm]. Gly-Cys ABC transporter, encoded by PF01_RS02105 or PF01_RS02115 or PF01_RS02100 or PF01_RS02130 or PF01_RS02125 or PF01_RS01870 or PF01_RS06310. MetaNetX MNXR29608.
- Glycerol [cytoplasm] <-> Glycerol [extracellular]. Glycerol Transport via Channel, encoded by PF01_RS00995. MetaNetX MNXR100343.
- ATP [cytoplasm] + Glycyl-L-glutamine [extracellular] + H2O [cytoplasm] -> ADP [cytoplasm] + Glycyl-L-glutamine [cytoplasm] + H+ [cytoplasm] + phosphate [cytoplasm]. Glycyl-L-glutamine transport via ABC system, encoded by PF01_RS02105 or PF01_RS02115 or PF01_RS02100 or PF01_RS02130 or PF01_RS01870 or PF01_RS02125 or PF01_RS06310. MetaNetX MNXR66739.
- ATP [cytoplasm] + Glycyl-L-glutamate [extracellular] + H2O [cytoplasm] -> ADP [cytoplasm] + Glycyl-L-glutamate [cytoplasm] + H+ [cytoplasm] + phosphate [cytoplasm]. Glycyl-L-glutamate transport via ABC system, encoded by PF01_RS02105 or PF01_RS02115 or PF01_RS02100 or PF01_RS06310 or PF01_RS01870 or PF01_RS02125 or PF01_RS02130. MetaNetX MNXR66729.
- Glycylleucine [extracellular] + H+ [extracellular] -> Glycylleucine [cytoplasm] + H+ [cytoplasm]. Transport of Glycylleucine by the Apical Pept1 Amino Acid Transporters, encoded by PF01_RS02105 or PF01_RS02115 or PF01_RS02100 or PF01_RS02130 or PF01_RS02125 or PF01_RS01870 or PF01_RS06310. MetaNetX MNXR100350.
- ATP [cytoplasm] + Glycyl-L-methionine [extracellular] + H2O [cytoplasm] -> ADP [cytoplasm] + Glycyl-L-methionine [cytoplasm] + H+ [cytoplasm] + phosphate [cytoplasm]. Glycyl-L-methionine transport via ABC system, encoded by PF01_RS02105 or PF01_RS02115 or PF01_RS02100 or PF01_RS02130 or PF01_RS02125 or PF01_RS01870 or PF01_RS06310. MetaNetX MNXR66730.
- ATP [cytoplasm] + Glycylphenylalanine [extracellular] + H2O [cytoplasm] -> ADP [cytoplasm] + Glycylphenylalanine [cytoplasm] + H+ [cytoplasm] + phosphate [cytoplasm]. Glycyl-L-phenylalanine transport via ABC system, encoded by PF01_RS02105 or PF01_RS02115 or PF01_RS02100 or PF01_RS01870 or PF01_RS02125 or PF01_RS06310 or PF01_RS02130. MetaNetX MNXR29610.
- ATP [cytoplasm] + Glycylproline [extracellular] + H2O [cytoplasm] -> ADP [cytoplasm] + Glycylproline [cytoplasm] + H+ [cytoplasm] + phosphate [cytoplasm]. Glycyl-L-proline transport via ABC system, encoded by PF01_RS02105 or PF01_RS02115 or PF01_RS02100 or PF01_RS02130 or PF01_RS06310 or PF01_RS01870 or PF01_RS02125. MetaNetX MNXR27780.
- ATP [cytoplasm] + Glycyl-L-tyrosine [extracellular] + H2O [cytoplasm] -> ADP [cytoplasm] + Glycyl-L-tyrosine [cytoplasm] + H+ [cytoplasm] + phosphate [cytoplasm]. Glycyl-L-tyrosine transport via ABC system, encoded by PF01_RS02105 or PF01_RS02115 or PF01_RS02100 or PF01_RS06310 or PF01_RS01870 or PF01_RS02125 or PF01_RS02130. MetaNetX MNXR29611.
- Glycine [extracellular] + H+ [extracellular] <-> Glycine [cytoplasm] + H+ [cytoplasm]. Glycine Reversible Transport via Proton Symport, encoded by PF01_RS06030 or PF01_RS07945. MetaNetX MNXR100368.
- H2O [extracellular] <-> H2O [cytoplasm]. H2O Transport via Diffusion, no gene assigned. MetaNetX MNXR98641.
- ATP [cytoplasm] + H2O [cytoplasm] + Protoheme [extracellular] -> ADP [cytoplasm] + H+ [cytoplasm] + Protoheme [cytoplasm] + phosphate [cytoplasm]. Heme transport via ABC system (EC 3.6.3.41), no gene assigned. MetaNetX MNXR76153.
- ATP [cytoplasm] + H2O [cytoplasm] + Hg2+ [cytoplasm] -> ADP [cytoplasm] + H+ [cytoplasm] + Hg2+ [extracellular] + phosphate [cytoplasm]. Mercury (Hg+2) ABC transporter, encoded by PF01_RS05615 or PF01_RS07250 or PF01_RS07535. MetaNetX MNXR2956.
- H+ [extracellular] + L-histidine [extracellular] <-> H+ [cytoplasm] + L-histidine [cytoplasm]. L-histidine reversible transport via proton symport, no gene assigned. MetaNetX MNXR2972.
- Hypoxanthine [extracellular] <-> Hypoxanthine [cytoplasm]. Hypoxanthine Transport, encoded by PF01_RS07205 or PF01_RS07195 or PF01_RS07210. MetaNetX MNXR100749.
- H+ [extracellular] + L-isoleucine [extracellular] <-> H+ [cytoplasm] + L-isoleucine [cytoplasm]. L-isoleucine reversible transport via proton symport, encoded by PF01_RS07680 or PF01_RS03430. MetaNetX MNXR3095.
- H+ [extracellular] + Inosine [extracellular] -> H+ [cytoplasm] + Inosine [cytoplasm]. inosine transport in via proton symport, irreversible, no gene assigned.
- potassium [extracellular] <-> potassium [cytoplasm]. potassium transport via uniport reversible (facilitated diffusion), no gene assigned. MetaNetX MNXR3189.
- H+ [extracellular] + Lactulose [extracellular] <-> H+ [cytoplasm] + Lactulose [cytoplasm]. Lactulose transport via proton symport, no gene assigned.
- Lactose [extracellular] + Phosphoenolpyruvate [cytoplasm] -> Lactose 6-phosphate [cytoplasm] + Pyruvate [cytoplasm]. Lactose transport via PEP:Pyr PTS (EC 2.8.3.1), encoded by PF01_RS01055 or PF01_RS01050 or PF01_RS01055. MetaNetX MNXR3198.
- H+ [extracellular] + L-leucine [extracellular] <-> H+ [cytoplasm] + L-leucine [cytoplasm]. L-leucine reversible transport via proton symport, encoded by PF01_RS07680 or PF01_RS03430. MetaNetX MNXR3223.
- H+ [extracellular] + L-lysine [extracellular] <-> H+ [cytoplasm] + L-lysine [cytoplasm]. L-lysine reversible transport via proton symport, no gene assigned. MetaNetX MNXR3355.
- H+ [extracellular] + L-lactate [extracellular] <-> H+ [cytoplasm] + L-lactate [cytoplasm]. L-Lactate Reversible Transport via Proton Symport, encoded by PF01_RS06530. MetaNetX MNXR101277.
- ATP [cytoplasm] + H2O [cytoplasm] + Maltohexaose [extracellular] -> ADP [cytoplasm] + H+ [cytoplasm] + Maltohexaose [cytoplasm] + phosphate [cytoplasm]. maltohexaose transport via ABC system, encoded by PF01_RS08545 or PF01_RS08550 or PF01_RS08540. MetaNetX MNXR55687.
- ATP [cytoplasm] + H2O [cytoplasm] + maltotriose [extracellular] -> ADP [cytoplasm] + H+ [cytoplasm] + maltotriose [cytoplasm] + phosphate [cytoplasm]. Maltotriose transport via ABC system (EC 3.6.3), encoded by unknown gene and PF01_RS08550 and PF01_RS08540 and PF01_RS08545. MetaNetX MNXR55689.
- ATP [cytoplasm] + H2O [cytoplasm] + Maltose [extracellular] -> ADP [cytoplasm] + H+ [cytoplasm] + Maltose [cytoplasm] + phosphate [cytoplasm]. maltose transport via ABC system (EC 3.6.3.19), encoded by PF01_RS08535 or (PF01_RS08540 and PF01_RS08545 and PF01_RS08550). MetaNetX MNXR3403.
- Maltose [extracellular] + Phosphoenolpyruvate [cytoplasm] -> Maltose 6-phosphate [cytoplasm] + Pyruvate [cytoplasm]. maltose transport via PEP:Pyr PTS, encoded by unknown genes and PF01_RS05130 and unknown gene. MetaNetX MNXR3404.
- ATP [cytoplasm] + H2O [cytoplasm] + mannotriose (beta-1,4) [extracellular] -> ADP [cytoplasm] + H+ [cytoplasm] + mannotriose (beta-1,4) [cytoplasm] + phosphate [cytoplasm]. mannotriose transport via ABC transporter, no gene assigned.
- D-Mannose [extracellular] + Phosphoenolpyruvate [cytoplasm] -> D-Mannose 6-phosphate [cytoplasm] + Pyruvate [cytoplasm]. D-mannose transport via PEP:Pyr PTS, encoded by PF01_RS00900 or PF01_RS06900 or PF01_RS00920 or PF01_RS06295 or ((PF01_RS08025 or PF01_RS06910) and PF01_RS05130 and (PF01_RS06300 or PF01_RS06905) and PF01_RS06910 and unknown gene). MetaNetX MNXR3429.
- H+ [extracellular] + D-Mannose [extracellular] <-> H+ [cytoplasm] + D-Mannose [cytoplasm]. D-mannose transport in via proton symport reversible, no gene assigned. MetaNetX MNXR3431.
- ATP [cytoplasm] + H2O [cytoplasm] + L-methionyl-L-alanine [extracellular] -> ADP [cytoplasm] + H+ [cytoplasm] + L-methionyl-L-alanine [cytoplasm] + phosphate [cytoplasm]. L-methionyl-L-alanine transport via ABC system, encoded by PF01_RS02105 or PF01_RS02115 or PF01_RS02100 or PF01_RS02130 or PF01_RS06310 or PF01_RS01870 or PF01_RS02125. MetaNetX MNXR79907.
- ATP [cytoplasm] + H2O [cytoplasm] + D-Methionine [extracellular] -> ADP [cytoplasm] + H+ [cytoplasm] + D-Methionine [cytoplasm] + phosphate [cytoplasm]. D-methionine transport via ABC system, encoded by PF01_RS02545 and PF01_RS02535 and unknown gene. MetaNetX MNXR3489.
- ATP [cytoplasm] + H2O [cytoplasm] + L-Methionine Sulfoxide [extracellular] -> ADP [cytoplasm] + H+ [cytoplasm] + L-Methionine Sulfoxide [cytoplasm] + phosphate [cytoplasm]. L-methionine S-oxide transport via ABC system, encoded by PF01_RS02545 and PF01_RS02535 and unknown gene. MetaNetX MNXR3496.
- ATP [cytoplasm] + H2O [cytoplasm] + L-methionine-R-sulfoxide [extracellular] -> ADP [cytoplasm] + H+ [cytoplasm] + L-methionine-R-sulfoxide [cytoplasm] + phosphate [cytoplasm]. L-methionine R-oxide transport via ABC system, encoded by PF01_RS02535 and PF01_RS02545 and unknown gene. MetaNetX MNXR27805.
- ATP [cytoplasm] + H2O [cytoplasm] + L-methionine [extracellular] -> ADP [cytoplasm] + H+ [cytoplasm] + L-methionine [cytoplasm] + phosphate [cytoplasm]. L-methionine transport via ABC system, encoded by unknown gene and PF01_RS02535 and PF01_RS02545. MetaNetX MNXR3503.
- Menaquinone 7 [extracellular] -> Menaquinone 7 [cytoplasm]. Menaquinone secretion (menaquinone 7), no gene assigned. MetaNetX MNXR80882.
- D-Mannitol [extracellular] + Phosphoenolpyruvate [cytoplasm] -> D-Mannitol 1-phosphate [cytoplasm] + Pyruvate [cytoplasm]. mannitol transport via PEP:Pyr PTS, encoded by unknown genes and PF01_RS05130. MetaNetX MNXR38088.
- H+ [extracellular] + Mn2+ [extracellular] -> H+ [cytoplasm] + Mn2+ [cytoplasm]. manganese transport in via proton symport, encoded by PF01_RS03340. MetaNetX MNXR69476.
- H+ [cytoplasm] + Nicotinate [cytoplasm] <-> H+ [extracellular] + Nicotinate [extracellular]. Nicotinic acid transport by proton symport reversible, no gene assigned.
- H+ [extracellular] + Sodium [cytoplasm] <-> H+ [cytoplasm] + Sodium [extracellular]. Sodium Proton Antiporter (H:Na Is 1:1), encoded by PF01_RS08250 or PF01_RS07045 or (WP_004897847.1 and (PF01_RS08250 or PF01_RS07045)). MetaNetX MNXR101803.
- Ammonium [extracellular] <-> Ammonium [cytoplasm]. Transport of Ammonium ion (EC 3.2.1.18), no gene assigned. MetaNetX MNXR82602.
- O2 [extracellular] -> O2 [cytoplasm]. O2 transport in via diffusion, no gene assigned.
- ATP [cytoplasm] + H2O [cytoplasm] + Lead [cytoplasm] -> ADP [cytoplasm] + H+ [cytoplasm] + Lead [extracellular] + phosphate [cytoplasm]. Lead (Pb+2) ABC transporter, encoded by PF01_RS07535 or PF01_RS07250 or PF01_RS05615. MetaNetX MNXR94339.
- H+ [extracellular] + L-phenylalanine [extracellular] <-> H+ [cytoplasm] + L-phenylalanine [cytoplasm]. L-phenylalanine reversible transport via proton symport, no gene assigned. MetaNetX MNXR29122.
- ATP [cytoplasm] + H2O [cytoplasm] + phosphate [extracellular] -> ADP [cytoplasm] + H+ [cytoplasm] + 2 phosphate [cytoplasm]. phosphate transport via ABC system (EC 3.6.3.27), encoded by PF01_RS01330 and PF01_RS01340 and (PF01_RS01345 or PF01_RS01350) and PF01_RS01335. MetaNetX MNXR4293.
- ATP [cytoplasm] + H2O [cytoplasm] + (R)-Pantothenate [extracellular] -> ADP [cytoplasm] + H+ [cytoplasm] + phosphate [cytoplasm] + (R)-Pantothenate [cytoplasm]. Pantothenate transport via ECF transporter, no gene assigned.
- ATP [cytoplasm] + H2O [cytoplasm] + L-proline [extracellular] -> ADP [cytoplasm] + H+ [cytoplasm] + phosphate [cytoplasm] + L-proline [cytoplasm]. L-proline transport via ABC system, encoded by PF01_RS01765 or PF01_RS01770. MetaNetX MNXR4453.
- ATP [cytoplasm] + H2O [cytoplasm] + Putrescine [extracellular] -> ADP [cytoplasm] + H+ [cytoplasm] + phosphate [cytoplasm] + Putrescine [cytoplasm]. Putrescine-ABC transport (EC 3.6.3.31), encoded by PF01_RS04780 and PF01_RS04785 and unknown genes and PF01_RS04790 and unknown gene and PF01_RS04795. MetaNetX MNXR29076.
- ATP [cytoplasm] + H2O [cytoplasm] + Pyridoxine [extracellular] -> ADP [cytoplasm] + H+ [cytoplasm] + phosphate [cytoplasm] + Pyridoxine [cytoplasm]. Pyridoxine transport via ECF transporter, no gene assigned.
- ATP [cytoplasm] + H2O [cytoplasm] + Ubiquinone-8 [extracellular] -> ADP [cytoplasm] + H+ [cytoplasm] + phosphate [cytoplasm] + Ubiquinone-8 [cytoplasm]. Ubiquinone-8 uptake via ABC transporter, no gene assigned.
- H+ [extracellular] + Riboflavin [extracellular] <-> H+ [cytoplasm] + Riboflavin [cytoplasm]. riboflavin transport in via proton symport reversible, encoded by PF01_RS03710. MetaNetX MNXR4624.
- Phosphoenolpyruvate [cytoplasm] + Salicin [extracellular] -> Pyruvate [cytoplasm] + Salicin 6-phosphate [cytoplasm]. salicin transport via PEP:Pyr PTS, encoded by PF01_RS06715 and unknown gene and PF01_RS06715 and PF01_RS06715 and PF01_RS05130. MetaNetX MNXR55898.
- Phosphoenolpyruvate [cytoplasm] + D-glucitol [extracellular] -> Pyruvate [cytoplasm] + D-Sorbitol 6-phosphate [cytoplasm]. D sorbitol transport via PEPPyr PTS, encoded by unknown gene and PF01_RS05130 and unknown gene and PF01_RS05070 and unknown gene. MetaNetX MNXR4785.
- H+ [extracellular] + L-serine [extracellular] <-> H+ [cytoplasm] + L-serine [cytoplasm]. L-serine reversible transport via proton symport, encoded by PF01_RS06030 or PF01_RS07945. MetaNetX MNXR104352.
- H+ [extracellular] + sulfate [extracellular] <-> H+ [cytoplasm] + sulfate [cytoplasm]. sulfate transport in via proton symport, no gene assigned. MetaNetX MNXR4870.
- ATP [cytoplasm] + H2O [cytoplasm] + Spermidine [extracellular] -> ADP [cytoplasm] + H+ [cytoplasm] + phosphate [cytoplasm] + Spermidine [cytoplasm]. spermidine transport via ABC system (EC 3.6.3.31), encoded by unknown gene and PF01_RS04780 and PF01_RS04785 and PF01_RS04790 and PF01_RS04795 and unknown genes. MetaNetX MNXR29075.
- ATP [cytoplasm] + H2O [cytoplasm] + Stachyose [extracellular] -> ADP [cytoplasm] + H+ [cytoplasm] + phosphate [cytoplasm] + Stachyose [cytoplasm]. stachyose transport via ABC system (import), no gene assigned.
- H+ [extracellular] + Succinate [extracellular] <-> H+ [cytoplasm] + Succinate [cytoplasm]. succinate transport via proton symport, no gene assigned. MetaNetX MNXR4949.
- Phosphoenolpyruvate [cytoplasm] + Sucrose [extracellular] -> Pyruvate [cytoplasm] + Sucrose 6-phosphate [cytoplasm]. sucrose transport via PEP:Pyr PTS (EC 2.7.1.69), encoded by (PF01_RS07160 or PF01_RS00450 or PF01_RS06830) and unknown gene and PF01_RS05130 and (PF01_RS06830 or PF01_RS07160 or PF01_RS00450). MetaNetX MNXR4963.
- ATP [cytoplasm] + H2O [cytoplasm] + Thiamin [extracellular] -> ADP [cytoplasm] + H+ [cytoplasm] + phosphate [cytoplasm] + Thiamin [cytoplasm]. thiamine transport via ABC system, encoded by unknown gene and PF01_RS07785 and PF01_RS07790. MetaNetX MNXR5051.
- H+ [extracellular] + L-threonine [extracellular] <-> H+ [cytoplasm] + L-threonine [cytoplasm]. L-threonine reversible transport via proton symport, no gene assigned. MetaNetX MNXR5067.
- Phosphoenolpyruvate [cytoplasm] + Trehalose [extracellular] -> Pyruvate [cytoplasm] + alpha,alpha-Trehalose 6-phosphate [cytoplasm]. trehalose transport via PEP:Pyr PTS (EC 2.7.1.69), encoded by PF01_RS05130 and PF01_RS01215 and PF01_RS01215 and unknown gene. MetaNetX MNXR5126.
- H+ [extracellular] + L-tryptophan [extracellular] <-> H+ [cytoplasm] + L-tryptophan [cytoplasm]. L-tryptophan reversible transport via proton symport, no gene assigned. MetaNetX MNXR5145.
- H+ [extracellular] + L-tyrosine [extracellular] <-> H+ [cytoplasm] + L-tyrosine [cytoplasm]. L-tyrosine reversible transport via proton symport, no gene assigned. MetaNetX MNXR5180.
- H+ [extracellular] + uracil [extracellular] -> H+ [cytoplasm] + uracil [cytoplasm]. uracil transport in via proton symport, encoded by PF01_RS01025.
- Urea [extracellular] <-> Urea [cytoplasm]. Urea Transport via Facilitate Diffusion, no gene assigned. MetaNetX MNXR105156.
- H+ [extracellular] + L-valine [extracellular] <-> H+ [cytoplasm] + L-valine [cytoplasm]. L-valine reversible transport via proton symport, encoded by PF01_RS07680 or PF01_RS03430. MetaNetX MNXR5323.
- H+ [extracellular] + Xanthine [extracellular] <-> H+ [cytoplasm] + Xanthine [cytoplasm]. xanthine transport in via proton symport, encoded by WP_004898765.1 or PF01_RS08590. MetaNetX MNXR5350.
- ATP [cytoplasm] + H2O [cytoplasm] + Zinc [extracellular] -> ADP [cytoplasm] + H+ [cytoplasm] + phosphate [cytoplasm] + Zinc [cytoplasm]. zinc transport via ABC system (EC 3.6.3.5), encoded by (PF01_RS06545 or PF01_RS04730) and PF01_RS06540 and PF01_RS06535. MetaNetX MNXR5385.
- Chloride [extracellular] <-> Chloride [cytoplasm]. Major Facilitator(MFS) TCDB:2.A.1.14.6, no gene assigned. MetaNetX MNXR1218.
- 7-Aminoclonazepam [extracellular] <-> 7-Aminoclonazepam [cytoplasm]. 7-Aminoclonazepam transport, reversible, hypothetical reaction, no gene assigned.
- 7-Amino Nitrozepam [extracellular] <-> 7-Amino Nitrozepam [cytoplasm]. 7-Amino Nitrozepam transport, reversible, hypothetical reaction, no gene assigned.
- Chloramphenicol [extracellular] <-> Chloramphenicol [cytoplasm]. Chloramphenicol transport, reversible, hypothetical reaction, no gene assigned.
- Clonazepam [extracellular] <-> Clonazepam [cytoplasm]. Clonazepam transport, reversible, hypothetical reaction, no gene assigned.
- Nitrosochloramphenicol [extracellular] <-> Nitrosochloramphenicol [cytoplasm]. Nitrosochloramphenicol transport, reversible, hypothetical reaction, no gene assigned.
- Nitrazepam, Benzalin, Neozepam [extracellular] <-> Nitrazepam, Benzalin, Neozepam [cytoplasm]. Nitrazepam transport, reversible, hypothetical reaction, no gene assigned.
- ATP [cytoplasm] + Cu2+ [extracellular] + H2O [cytoplasm] -> ADP [cytoplasm] + Cu2+ [cytoplasm] + H+ [cytoplasm] + phosphate [cytoplasm]. Copper transport via ABC system (EC 3.6.3.4), encoded by PF01_RS05615 or PF01_RS07250 or WP_004898344.1 or PF01_RS07535 or WP_014567953.1. MetaNetX MNXR19990.
- ATP [cytoplasm] + Cu2+ [cytoplasm] + H2O [cytoplasm] -> ADP [cytoplasm] + Cu2+ [extracellular] + H+ [cytoplasm] + phosphate [cytoplasm]. Copper export via ATPase (EC 3.6.3, 3.6.3.4), encoded by WP_014567953.1 or PF01_RS05615 or WP_004898344.1 or PF01_RS07250 or PF01_RS07535. MetaNetX MNXR19990.
- ATP [cytoplasm] + H2O [cytoplasm] + magnesium [extracellular] -> ADP [cytoplasm] + H+ [cytoplasm] + magnesium [cytoplasm] + phosphate [cytoplasm]. magnesium transport via ABC system (EC 3.6.3.2), no gene assigned. MetaNetX MNXR3513.
- magnesium [cytoplasm] <-> magnesium [extracellular]. magnesium transport in/out via permease (no H+), encoded by PF01_RS07390. MetaNetX MNXR3516.

Subsystem: Transport, extracellular